KBase model GCF_000832305.1: Amino sugar and nucleotide sugar metabolism
Organism: Cupriavidus basilensis
8 reactions and 10 genes.
The model file names no subsystems; reactions are grouped by the subsystem or pathway that their identifiers have in BiGG, VMH, KEGG or MetaCyc, so a group may be only a fragment of its pathway.

- CDP-glucose → H2O + CDP-4-dehydro-6-deoxy-D-glucose in the cytosol. CDPglucose 4,6-hydro-lyase (EC 4.2.1.45), encoded by RR42_RS23605.
- H2O + Phosphoenolpyruvate + N-Acetyl-D-mannosamine → Phosphate + Neu5Ac in the cytosol. phosphoenolpyruvate:N-acetyl-D-mannosamine C-(1-carboxyvinyl)transferase (phosphate-hydrolysing, 2-carboxy-2-oxoethyl-forming) (EC 2.5.1.56, 4.1.3.19), encoded by RR42_RS15775.
- NADP + UDP-MurNAc ⇌ NADPH + H+ + UDP-N-acetylglucosamine enolpyruvate in the cytosol. UDP-N-acetylmuramate:NADP+ oxidoreductase (EC 1.1.1.158, 1.3.1.98), encoded by RR42_RS17160.
- UDP-N-acetylglucosamine + Phosphoenolpyruvate ⇌ Phosphate + UDP-N-acetylglucosamine enolpyruvate in the cytosol. Phosphoenolpyruvate:UDP-N-acetyl-D-glucosamine 1-carboxyvinyl-transferase (EC 2.5.1.7), encoded by RR42_RS22240 and RR42_RS18925.
- Acetyl-CoA + D-Glucosamine1-phosphate → CoA + H+ + N-Acetyl-D-glucosamine1-phosphate in the cytosol. Acetyl-CoA:D-glucosamine-1-phosphate N-acetyltransferase (EC 2.3.1.157), encoded by RR42_RS01455.
- UTP + N-Acetyl-D-glucosamine1-phosphate ⇌ PPi + UDP-N-acetylglucosamine in the cytosol. UTP:N-acetyl-alpha-D-glucosamine-1-phosphate uridylyltransferase (EC 2.7.7.23), encoded by RR42_RS01455.
- UDP-N-acetylglucosamine ⇌ UDP-N-acetyl-D-galactosamine in the cytosol. UDP-N-acetyl-D-glucosamine 4-epimerase (EC 5.1.3.2, 5.1.3.7), encoded by RR42_RS35875 and RR42_RS16380 and RR42_RS11300.
- D-Glucosamine1-phosphate ⇌ D-Glucosamine phosphate in the cytosol. D-Glucosamine 1-phosphate 1,6-phosphomutase (EC 5.4.2.10), encoded by RR42_RS13475.